One subsystem of Lactobacillus plantarum strain Nizo2485 (Tjmoutinho/Lactobacillus), a genome-scale metabolic model of Lactiplantibacillus plantarum: 4 reactions and 3 genes.
The model file names no subsystems; reactions are grouped by the subsystem or pathway that their identifiers have in BiGG, VMH, KEGG or MetaCyc, so a group may be only a fragment of its pathway.

1. rxn04779, EC 3.5.4.-
   H2O + H+ + Cyromazine ⇌ NH3 + N-Cyclopropylammeline  (cytosol)
   Genes: 1590_._204_._peg_._3299

2. rxn04780, EC 3.5.4.-
   H2O + H+ + N-Cyclopropylammeline ⇌ NH3 + N-Cyclopropylammelide  (cytosol)
   Genes: 1590_._204_._peg_._3299

3. rxn04781, EC 3.5.4.-
   H2O + H+ + N-Cyclopropylammelide ⇌ Cyanuric acid + Cyclopropylamine  (cytosol)
   Genes: 1590_._204_._peg_._3299

4. biuret amidohydrolase, EC 3.5.1.84
   H2O + Biuret ⇌ NH3 + Allophanate  (cytosol)
   Genes: 1590_._204_._peg_._2794 or 1590_._204_._peg_._3279

Genes: 1590_._204_._peg_._3299, 1590_._204_._peg_._2794, 1590_._204_._peg_._3279

Subsystem: Atrazine degradation